# Cardiolipin Biosynthesis CL(i-14:0/a-13:0/i-13:0/18:2(9Z,11Z))[rac] (SMP0409534)

Organism: Mus musculus
Category: Metabolite Pathway / Metabolic

## Reactions among these elements
1. Dihydroxyacetone phosphate + NADH => Glycerol 3-phosphate + NAD; catalyst: Glycerol-3-phosphate dehydrogenase [NAD(+)], cytoplasmic (Gpd1)
2. Isotetradecanoyl-CoA + Glycerol 3-phosphate => Coenzyme A + LysoPA(i-14:0/0:0); catalyst: Glycerol-3-phosphate acyltransferase
3. LysoPA(i-14:0/0:0) + Anteisotridecanoyl-CoA => PA(i-14:0/a-13:0) + Coenzyme A; catalyst: 1-Acyl-sn-glycerol-3-phosphate acyltransferase epsilon
4. Cytidine triphosphate + PA(i-14:0/a-13:0) => Pyrophosphate + CDP-DG(i-14:0/a-13:0); catalyst: Phosphatidate cytidylyltransferase 2
5. CDP-DG(i-14:0/a-13:0) + Glycerol 3-phosphate => PGP(i-14:0/a-13:0) + Cytidine monophosphate; catalyst: CDP-diacylglycerol--glycerol-3-phosphate 3-phosphatidyltransferase, mitochondrial

## Proteins
Glycerol-3-phosphate dehydrogenase [NAD(+)], cytoplasmic (Gpd1, P13707); Glycerol-3-phosphate dehydrogenase [NAD(+)], cytoplasmic (Gpd1, Q5DTS5); 1-Acyl-sn-glycerol-3-phosphate acyltransferase epsilon (Agpat5, Q9D1E8); 1-acyl-sn-glycerol-3-phosphate acyltransferase epsilon (Agpat5, Q8CGN6); Phosphatidate cytidylyltransferase 2 (Cds2, Q99L43); Phosphatidate cytidylyltransferase 2 (Cds2, Q6NSU1); CDP-diacylglycerol--glycerol-3-phosphate 3-phosphatidyltransferase, mitochondrial (Pgs1, Q8BHF7); CDP-diacylglycerol--glycerol-3-phosphate 3-phosphatidyltransferase, mitochondrial (Pgs1, Q8R4R7); Phosphatidylglycerophosphatase and protein-tyrosine phosphatase 1 (Ptpmt1, Q66GT5); Phosphatidylglycerophosphatase and protein-tyrosine phosphatase 1 (Ptpmt1, Q9D622); Glycerol-3-phosphate acyltransferase; Cardiolipin synthase

## Genes in the diagram
Gpam, Crls1

## Metabolites
Anteisotridecanoyl-CoA; CDP-DG(i-13:0/18:2(9Z,11Z)); CDP-DG(i-14:0/a-13:0); Coenzyme A; Cytidine monophosphate; Cytidine triphosphate; Dihydroxyacetone phosphate; Glycerol 3-phosphate; Hydrogen Ion; Isotetradecanoyl-CoA; LysoPA(i-14:0/0:0); NAD; NADH; PA(i-14:0/a-13:0); PG(16:0/16:0); PGP(i-14:0/a-13:0); Phosphate; Pyrophosphate; Water

## Description
Cardiolipin (CL) is an important component of the inner mitochondrial membrane where it constitutes about 20% of the total lipid composition. It is essential for the optimal function of numerous enzymes that are involved in mitochondrial energy metabolism (Wikipedia). Cardiolipin biosynthesis occurs mainly in the mitochondria, but there also exists an alternative synthesis route for CDP-diacylglycerol that takes place in the endoplasmic reticulum. This second route may supplement this pathway. All membrane-localized enzymes are coloured dark green in the image. First, dihydroxyacetone phosphate (or glycerone phosphate) from glycolysis is used by the cytosolic enzyme glycerol-3-phosphate dehydrogenase [NAD(+)] to synthesize sn-glycerol 3-phosphate. Second, the mitochondrial outer membrane enzyme glycerol-3-phosphate acyltransferase esterifies an acyl-group to the sn-1 position of sn-glycerol 3-phosphate to form 1-acyl-sn-glycerol 3-phosphate (lysophosphatidic acid or LPA). Third, the enzyme 1-acyl-sn-glycerol-3-phosphate acyltransferase converts LPA into phosphatidic acid (PA or 1,2-diacyl-sn-glycerol 3-phosphate) by esterifying an acyl-group to the sn-2 position of the glycerol backbone. PA is then transferred to the inner mitochondrial membrane to continue cardiolipin synthesis. Fourth, magnesium-dependent phosphatidate cytidylyltransferase catalyzes the conversion of PA into CDP-diacylglycerol. Fifth, CDP-diacylglycerol--glycerol-3-phosphate 3-phosphatidyltransferase synthesizes phosphatidylglycerophosphate (PGP). Sixth, phosphatidylglycerophosphatase and protein-tyrosine phosphatase dephosphorylates PGP to form phosphatidylglycerol (PG). Last, cardiolipin synthase catalyzes the synthesis of cardiolipin by transferring a phosphatidyl group from a second CDP-diacylglycerol to PG. It requires a divalent metal cation cofactor.

## References
PMID 3027100, PMID 3755721, PMID 3015943, PMID 1721057, PMID 16682971, PMID 16141072